Pathway: 2-Oxocarboxylic acid metabolism - Phycodurus eques (leafy seadragon)
KEGG pathway pee01210
Organism: Phycodurus eques (leafy seadragon) (Eukaryotes > Animals > Fishes > other Teleostei)
The steps and any description are KEGG's general ones. This genome's genes are matched to them by orthology.
Class: Pathway map

2-Oxocarboxylic acids, also called 2-oxo acids and alpha-keto acids, are the most elementary set of metabolites that includes pyruvate (2-oxopropanoate), 2-oxobutanoate, oxaloacetate (2-oxosuccinate) and 2-oxoglutarate. This diagram illustrates the architecture of chain extension and modification reaction modules for 2-oxocarboxylic acids. The chain extension module RM001 is a tricarboxylic pathway where acetyl-CoA derived carbon is used to extend the chain length by one. The chain modification modules RM002 (including RM032) and RM033, together with a reductive amination step (RC00006 or RC00036), generate basic and branched-chain amino acids, respectively. The modification module RM030 is used in the biosynthesis of glucosinolates, a class of plant secondary metabolites, for conversion to oxime followed by addition of thio-glucose moiety. Furthermore, the chain extension from 2-oxoadipate to 2-oxosuberate is followed by coenzyme B biosynthesis in methonogenic archaea.

Citrate cycle, first carbon oxidation, oxaloacetate => 2-oxoglutarate (module M00010, complete in this genome):
1. Oxaloacetate + Acetyl-CoA => Citrate. Citrate + CoA <=> Acetyl-CoA + H2O + Oxaloacetate (R00351, EC 2.3.3.1). Catalysed by citrate synthase: cs (133407603).
2. Citrate => Isocitrate. Citrate <=> cis-Aconitate + H2O (R01325, EC 4.2.1.3). Catalysed by aconitate hydratase: aco1 (133397988), 133415240, aco2 (133418253). Then: Isocitrate <=> cis-Aconitate + H2O (R01900, EC 4.2.1.3). Catalysed by aconitate hydratase: aco1, 133415240, aco2. Alternatively: Citrate <=> Isocitrate (R01324, EC 4.2.1.3). Catalysed by aconitate hydratase: aco1, 133415240, aco2.
3. Isocitrate => 2-Oxoglutarate. Isocitrate + NADP+ <=> Oxalosuccinate + NADPH + H+ (R01899, EC 1.1.1.42). Catalysed by isocitrate dehydrogenase: idh2 (133403159), idh1 (133410485). Then: Oxalosuccinate <=> 2-Oxoglutarate + CO2 (R00268, EC 1.1.1.42). Catalysed by isocitrate dehydrogenase: idh2, idh1. Alternatively: Isocitrate + NADP+ <=> 2-Oxoglutarate + CO2 + NADPH + H+ (R00267, EC 1.1.1.42). Catalysed by isocitrate dehydrogenase: idh2, idh1. Alternatively: Isocitrate + NAD+ <=> 2-Oxoglutarate + CO2 + NADH + H+ (R00709, EC 1.1.1.41). Catalysed by isocitrate dehydrogenase (NAD+): 133400660, idh3a (133402331), idh3g (133402499), idh3b (133408945).

Further reactions:
3-Methyl-2-oxobutanoic acid <=> L-Valine. L-Valine + 2-Oxoglutarate <=> 3-Methyl-2-oxobutanoic acid + L-Glutamate (R01214, EC 2.6.1.42). Catalysed by branched-chain amino acid aminotransferase: bcat2 (133414421).
(S)-3-Methyl-2-oxopentanoic acid <=> L-Isoleucine. L-Isoleucine + 2-Oxoglutarate <=> (S)-3-Methyl-2-oxopentanoic acid + L-Glutamate (R02199, EC 2.6.1.42). Catalysed by branched-chain amino acid aminotransferase: bcat2.
N-Acetylornithine => L-Ornithine. N-Acetylornithine + H2O <=> Acetate + L-Ornithine (R00669, EC 3.5.1.14). Catalysed by aminoacylase: 133408646.
2-Oxoglutarate <=> L-Glutamate. L-Alanine + 2-Oxoglutarate <=> Pyruvate + L-Glutamate (R00258, EC 2.6.1.2). Catalysed by alanine transaminase: 133396353, gpt (133411418), 133412017.
Links 2-Oxoglutarate + L-Phenylalanine and L-Glutamate + Phenylpyruvate. L-Phenylalanine + 2-Oxoglutarate <=> Phenylpyruvate + L-Glutamate (R00694, EC 2.6.1.1). Catalysed by aspartate aminotransferase, cytoplasmic: 133404425, got1 (133409615); aspartate aminotransferase, mitochondrial: 133396154.
Links 2-Oxoglutarate + L-Tyrosine and L-Glutamate + 3-(4-Hydroxyphenyl)pyruvate. L-Tyrosine + 2-Oxoglutarate <=> 3-(4-Hydroxyphenyl)pyruvate + L-Glutamate (R00734, EC 2.6.1.1). Catalysed by aspartate aminotransferase, cytoplasmic: 133404425, got1; aspartate aminotransferase, mitochondrial: 133396154.
2-Oxoglutarate => Succinyl-CoA. 2-Oxoglutarate + CoA + NAD+ <=> Succinyl-CoA + CO2 + NADH + H+ (R08549, EC 1.2.1.105). Catalysed by 2-oxoglutarate dehydrogenase E1 component: ogdha (133399619), ogdhl (133409607), ogdhb (133413424); dihydrolipoyl dehydrogenase: dldh (133403031); 2-oxoglutarate dehydrogenase E2 component (dihydrolipoamide succinyltransferase): dlst (133412484).
2-Oxoadipate => Glutaryl-CoA. 2-Oxoadipate + CoA + NAD+ <=> Glutaryl-CoA + CO2 + NADH + H+ (R01933, EC 1.2.1.-). Catalysed by dihydrolipoyl dehydrogenase: dldh; 2-oxoglutarate dehydrogenase E2 component (dihydrolipoamide succinyltransferase): dlst; 2-oxoadipate dehydrogenase E1 component: dhtkd1 (133402843).
2-Oxoadipate <=> L-2-Aminoadipate. L-2-Aminoadipate + 2-Oxoglutarate <=> 2-Oxoadipate + L-Glutamate (R01939, EC 2.6.1.39). Catalysed by kynurenine/2-aminoadipate aminotransferase: aadat (133398241).
Pyruvate => Acetyl-CoA. Pyruvate + CoA + NAD+ <=> Acetyl-CoA + CO2 + NADH + H+ (R00209, EC 1.2.1.104). Catalysed by pyruvate dehydrogenase E1 component subunit alpha: pdha1b (133396673), pdha1a (133416323); pyruvate dehydrogenase E1 component subunit beta: pdhb (133409130); dihydrolipoyl dehydrogenase: dldh; pyruvate dehydrogenase E2 component (dihydrolipoyllysine-residue acetyltransferase): dlat (133415733).
3-Methyl-2-oxobutanoic acid => 2-Methylpropanoyl-CoA. 3-Methyl-2-oxobutanoic acid + CoA + NAD+ <=> 2-Methylpropanoyl-CoA + CO2 + NADH + H+ (R01210, EC 1.2.1.25). Catalysed by 2-oxoisovalerate dehydrogenase E1 component subunit alpha: bckdha (133405075); 2-oxoisovalerate dehydrogenase E1 component subunit beta: bckdhb (133401183); dihydrolipoyl dehydrogenase: dldh; 2-oxoisovalerate dehydrogenase E2 component (dihydrolipoyl transacylase): dbt (133406646).
2-Oxobutanoate <=> (S)-2-Aminobutanoate. (S)-2-Aminobutanoate + 2-Oxoglutarate <=> 2-Oxobutanoate + L-Glutamate (R10991, EC 2.6.1.42). Catalysed by branched-chain amino acid aminotransferase: bcat2.
2-Oxobutanoate <=> (S)-2-Aminobutanoate. L-Alanine + 2-Oxobutanoate <=> Pyruvate + (S)-2-Aminobutanoate (R10992, EC 2.6.1.44). Catalysed by alanine-glyoxylate transaminase / (R)-3-amino-2-methylpropionate-pyruvate transaminase: agxt2 (133413800).
(S)-3-Methyl-2-oxopentanoic acid => (S)-2-Methylbutanoyl-CoA. (S)-3-Methyl-2-oxopentanoic acid + CoA + NAD+ <=> (S)-2-Methylbutanoyl-CoA + CO2 + NADH + H+ (R03171, EC 1.2.1.25). Catalysed by 2-oxoisovalerate dehydrogenase E1 component subunit alpha: bckdha; 2-oxoisovalerate dehydrogenase E1 component subunit beta: bckdhb; dihydrolipoyl dehydrogenase: dldh; 2-oxoisovalerate dehydrogenase E2 component (dihydrolipoyl transacylase): dbt.
Oxaloacetate <=> L-Aspartate. L-Aspartate + 2-Oxoglutarate <=> Oxaloacetate + L-Glutamate (R00355, EC 2.6.1.1). Catalysed by aspartate aminotransferase, cytoplasmic: 133404425, got1; aspartate aminotransferase, mitochondrial: 133396154.
4-Methyl-2-oxopentanoate <=> L-Leucine. L-Leucine + 2-Oxoglutarate <=> 4-Methyl-2-oxopentanoate + L-Glutamate (R01090, EC 2.6.1.42). Catalysed by branched-chain amino acid aminotransferase: bcat2.
4-Methyl-2-oxopentanoate => 3-Methylbutanoyl-CoA. 4-Methyl-2-oxopentanoate + CoA + NAD+ <=> 3-Methylbutanoyl-CoA + CO2 + NADH + H+ (R01651, EC 1.2.1.25). Catalysed by 2-oxoisovalerate dehydrogenase E1 component subunit alpha: bckdha; 2-oxoisovalerate dehydrogenase E1 component subunit beta: bckdhb; dihydrolipoyl dehydrogenase: dldh; 2-oxoisovalerate dehydrogenase E2 component (dihydrolipoyl transacylase): dbt.
L-Alanine <=> Pyruvate. L-Alanine + Glyoxylate <=> Pyruvate + Glycine (R00369, EC 2.6.1.44). Catalysed by alanine-glyoxylate transaminase / (R)-3-amino-2-methylpropionate-pyruvate transaminase: agxt2; alanine-glyoxylate transaminase / serine-glyoxylate transaminase / serine-pyruvate transaminase: agxta (133406370), agxtb (133411809).
Links 2-Oxo-5-methylthiopentanoic acid and Homomethionine. 2-Oxo-5-methylthiopentanoic acid + L-Amino acid <=> Homomethionine + 2-Oxo acid (R08622, EC 2.6.1.-). Catalysed by branched-chain amino acid aminotransferase: bcat2.
Links 2-Oxo-6-methylthiohexanoic acid and Dihomomethionine. 2-Oxo-6-methylthiohexanoic acid + L-Amino acid <=> Dihomomethionine + 2-Oxo acid (R08626, EC 2.6.1.-). Catalysed by branched-chain amino acid aminotransferase: bcat2.

Modules complete in this genome:
Lysine degradation, lysine => saccharopine => acetoacetyl-CoA (M00032)
Citrate cycle, first carbon oxidation, oxaloacetate => 2-oxoglutarate (M00010)
Citrate cycle, second carbon oxidation, 2-oxoglutarate => oxaloacetate (M00011)
Pyruvate oxidation, pyruvate => acetyl-CoA (M00307)
